Pyruvate metabolism in Azotobacter vinelandii CA6
Subsystem of Azotobacter vinelandii CA6 (jmcamza/biotech-strains-gems), a genome-scale metabolic model of Azotobacter vinelandii CA6. It holds 12 reactions and 21 genes.
The model file names no subsystems; reactions are grouped by the subsystem or pathway that their identifiers have in BiGG, VMH, KEGG or MetaCyc, so a group may be only a fragment of its pathway.

- Acetate + ATP <-> Acetyl phosphate + ADP in the cytosol. Acetate kinase (EC 2.7.2.15), encoded by ACZ5DL_RS07445 or ACZ5DL_RS02920.
- Acetyl-CoA + Phosphate <-> Acetyl phosphate + Coenzyme A in the cytosol. Phosphotransacetylase (EC 2.3.1.8), encoded by pta or ACZ5DL_RS02925.
- Acetate + ATP + Coenzyme A -> Acetyl-CoA + AMP + Diphosphate in the cytosol. Acetyl-CoA synthetase (EC 6.2.1.1), encoded by acs or acs.
- Acetaldehyde + Coenzyme A + Nicotinamide adenine dinucleotide <-> Acetyl-CoA + H+ + Nicotinamide adenine dinucleotide - reduced in the cytosol. Acetaldehyde dehydrogenase (acetylating) (EC 1.2.1.10), encoded by ACZ5DL_RS17190 or ACZ5DL_RS16600 or ACZ5DL_RS09330 or ACZ5DL_RS03850.
- Acetate + Succinyl-CoA <-> Acetyl-CoA + Succinate in the cytosol. Succinyl-CoA:acetate CoA transferase (EC 2.8.3.18), encoded by scpC or scpC.
- Flavin adenine dinucleotide oxidized + L-Malate -> Flavin adenine dinucleotide reduced + Oxaloacetate in the cytosol. (S)-Malate:(acceptor) oxidoreductase (EC 1.1.5.4), encoded by ACZ5DL_RS21670.
- H+ + Oxaloacetate -> CO2 + Pyruvate in the cytosol. Oxaloacetate decarboxylase (EC 4.1.1.3), encoded by oadA or ACZ5DL_RS07565.
- D-Lactate + Nicotinamide adenine dinucleotide <-> H+ + Nicotinamide adenine dinucleotide - reduced + Pyruvate in the cytosol. D-lactate dehydrogenase (EC 1.1.1.28), encoded by ACZ5DL_RS20310.
- Coenzyme A + H+ + Pyruvate + Flavodoxin (oxidized) - obsolete -> Acetyl-CoA + CO2 + Flavodoxin (reduced) - obsolete in the cytosol. Pyruvate flavodoxin oxidoreductase (EC 1.2.7.-, 1.2.7.1), encoded by (WP_012700003.1 and ACZ5DL_RS09130) or (ACZ5DL_RS09130 and bamJ).
- Reduced glutathione + D-Lactaldehyde + Nicotinamide adenine dinucleotide <-> H+ + (R)-S-Lactoylglutathione + Nicotinamide adenine dinucleotide - reduced in the cytosol. D-Lactaldehyde NAD+ oxidoreductase (glutathione-formylating), encoded by ACZ5DL_RS05420.
- Acetaldehyde + H+ + Nicotinamide adenine dinucleotide - reduced -> Ethanol + Nicotinamide adenine dinucleotide in the cytosol. Alcohol dehydrogenase  reverse rxn  acetaldehyde   ethanol (EC 1.1.1.71), encoded by adhP or ACZ5DL_RS17190 or acuI.
- Ethanol + Nicotinamide adenine dinucleotide <-> Acetaldehyde + H+ + Nicotinamide adenine dinucleotide - reduced in the cytosol. Alcohol dehydrogenase (ethanol) (EC 1.1.1.71), encoded by adhP or ACZ5DL_RS17190 or ACZ5DL_RS15775 or acuI or ACZ5DL_RS05420.

Genes: ACZ5DL_RS17190, ACZ5DL_RS16600, ACZ5DL_RS09330, ACZ5DL_RS03850, ACZ5DL_RS07445, ACZ5DL_RS02920, acs, adhP, acuI, ACZ5DL_RS15775, ACZ5DL_RS05420, ACZ5DL_RS21670, ACZ5DL_RS20310, oadA, ACZ5DL_RS07565, WP_012700003.1, ACZ5DL_RS09130, bamJ, pta, ACZ5DL_RS02925, scpC